Pentose and glucuronate interconversions - Burkholderia pseudomallei HBPUB10134a
KEGG pathway bpsh00040
Organism: Burkholderia pseudomallei HBPUB10134a (Prokaryotes > Bacteria > Betaproteobacteria > Burkholderia)
Genes are placed on KEGG's reference pathway by orthology. The organism may not use every step.
Class: Metabolism > Carbohydrate metabolism

[Reactions]
  UDP-glucose <=> UDP-glucuronate. UDP-glucose + H2O + 2 NAD+ <=> UDP-glucuronate + 2 NADH + 2 H+ (R00286, EC 1.1.1.22). Catalysed by UDPglucose 6-dehydrogenase: DR55_1999, DR55_5905.
  Xylitol <=> D-Xylulose. Xylitol + NAD+ <=> D-Xylulose + NADH + H+ (R01896, EC 1.1.1.9). Catalysed by D-xylulose reductase: DR55_4057.
  D-Xylulose <=> D-Xylulose 5-phosphate. ATP + D-Xylulose <=> ADP + D-Xylulose 5-phosphate (R01639, EC 2.7.1.17). Catalysed by xylulokinase: xylB (DR55_281), DR55_302, xylB (DR55_4054), DR55_5695.
  D-Glucose 1-phosphate => UDP-glucose. UTP + D-Glucose 1-phosphate <=> Diphosphate + UDP-glucose (R00289, EC 2.7.7.9). Catalysed by UTP--glucose-1-phosphate uridylyltransferase: galU (DR55_1749), galU (DR55_3092), galU (DR55_3588).
  D-Fructuronate <=> D-Mannonate. D-Mannonate + NAD+ <=> D-Fructuronate + NADH + H+ (R02454, EC 1.1.1.57). Catalysed by fructuronate reductase: DR55_3798.
  D-Mannonate <=> 2-Dehydro-3-deoxy-D-gluconate. D-Mannonate <=> 2-Dehydro-3-deoxy-D-gluconate + H2O (R05606, EC 4.2.1.8). Catalysed by mannonate dehydratase: DR55_3796.
  D-Altronate => 2-Dehydro-3-deoxy-D-gluconate. D-Altronate <=> 2-Dehydro-3-deoxy-D-gluconate + H2O (R01540, EC 4.2.1.7). Catalysed by altronate dehydratase large subunit: DR55_4551.
  L-Gulonate <=> D-Fructuronate. L-Gulonate + NAD+ <=> D-Fructuronate + NADH + H+ (R10848, EC 1.1.1.380). Catalysed by L-gulonate 5-dehydrogenase: DR55_3795.
  D-Xylose => D-Xylonolactone. D-Xylose + NAD+ <=> D-Xylonolactone + NADH + H+ (R01429, EC 1.1.1.175). Catalysed by D-xylose 1-dehydrogenase: DR55_1551.
  2,5-Dioxopentanoate => 2-Oxoglutarate. 2,5-Dioxopentanoate + NADP+ + H2O <=> 2-Oxoglutarate + NADPH + H+ (R00264, EC 1.2.1.26). Catalysed by 2,5-dioxopentanoate dehydrogenase: DR55_5018, DR55_5337.
  4-Deoxy-L-threo-hex-4-enopyranuronate <=> 5-Dehydro-4-deoxy-D-glucuronate (R13196, EC 4.2.99.25). Catalysed by unsaturated pyranuronate lyase: DR55_5933.
  D-Ribulose 5-phosphate <=> D-Xylulose 5-phosphate (R01529, EC 5.1.3.1). Catalysed by ribulose-phosphate 3-epimerase: rpe (DR55_1459).
  D-Ribulose <=> D-Ribulose 5-phosphate. ATP + D-Ribulose <=> ADP + D-Ribulose 5-phosphate (R01526, EC 2.7.1.16). Catalysed by ribulokinase: DR55_2888.
  D-Ribulose 1-phosphate <=> Glycerone phosphate + Glycolaldehyde (R12696, EC 4.1.2.17). Catalysed by L-fuculose-phosphate aldolase: DR55_179.
  L-Ribulose <=> L-Ribulose 5-phosphate. ATP + L-Ribulose <=> ADP + L-Ribulose 5-phosphate (R02439, EC 2.7.1.16). Catalysed by ribulokinase: DR55_2888.
  D-Arabitol <=> D-Xylulose. D-Arabitol + NAD+ <=> D-Xylulose + NADH + H+ (R05604, EC 1.1.1.11). Catalysed by D-arabinitol 4-dehydrogenase: DR55_280.
